AGORA2 Helicobacter pylori CPY6081: Tryptophan metabolism
Organism: Helicobacter pylori CPY6081
13 reactions and 20 genes.
Reactions are grouped by the subsystem they have in other AGORA2 strains.

- 2 Acetyl-CoA <=> Acetoacetyl-CoA + CoA in the cytoplasm. Acetyl Coenzyme A C-Acetyltransferase (EC 2.3.1.9), encoded by AYS39_RS02880 or WP_001006949.1 or AYS39_RS02880.
- 2-aminomuconate(2-) + H2O + H+ + NADPH => 2-oxoadipate(2-) + NADP+ + Ammonium in the cytoplasm. 2-Aminomuconate Reductase (EC 1.5.1.-), encoded by WP_001169308.1.
- chorismate + L-glutamine => anthranilate + L-glutamate + H+ + Pyruvate in the cytoplasm. anthranilate synthase (EC 4.1.3.27), encoded by 992018.3.1191_2.peg or 992018.3.1192_1.peg.
- anthranilate + 5-Phospho-alpha-D-ribose 1-diphosphate => Diphosphate + N-(5-Phospho-D-ribosyl)anthranilate in the cytoplasm. anthranilate phosphoribosyltransferase (EC 2.4.2.18), encoded by 992018.3.1190_5.peg.
- N-(5-Phospho-D-ribosyl)anthranilate <=> 1-(2-Carboxyphenylamino)-1-deoxy-D-ribulose 5-phosphate in the cytoplasm. phosphoribosylanthranilate isomerase (EC 5.3.1.24), encoded by 992018.3.1189_9_6.peg.
- 1-(2-Carboxyphenylamino)-1-deoxy-D-ribulose 5-phosphate + H+ => C-(3-Indolyl)-glycerol 3-phosphate + CO2 + H2O in the cytoplasm. indole-3-glycerol-phosphate synthase (EC 4.1.1.48), encoded by 992018.3.1189_9_6.peg.
- C-(3-Indolyl)-glycerol 3-phosphate + L-serine => Glyceraldehyde 3-phosphate + H2O + L-tryptophan in the cytoplasm. tryptophan synthase (indoleglycerol phosphate) (EC 4.2.1.20), encoded by 992018.3.1187_10.peg or 992018.3.1188_11.peg.
- C-(3-Indolyl)-glycerol 3-phosphate <=> Glyceraldehyde 3-phosphate + Indole in the cytoplasm. (1S,2R)-1-C-(indol-3-yl)glycerol 3-phosphate (EC 4.2.1.20), encoded by (AYS39_RS05585 and AYS39_RS05580) or AYS39_RS00645.
- Indole + L-serine => H2O + L-tryptophan in the cytoplasm. tryptophan synthase (indole) (EC 4.2.1.122, 4.2.1.20), encoded by (AYS39_RS05580 and AYS39_RS05585) or AYS39_RS00645.
- chorismate + Ammonium => anthranilate + H2O + H+ + Pyruvate in the cytoplasm. anthranilate synthase 2 (EC 4.1.3.27), encoded by AYS39_RS05600 and AYS39_RS05605.
- 5-(beta-Formylethyl)-4,6-dihydroxypicolinate + H2O + NADP+ <=> 5-(beta-Carboxyethyl)-4,6-dihydroxypicolinate + 2 H+ + NADPH in the cytoplasm. 5-(2-Formylethyl)-4,6-dihydroxypicolinate: NADP+ Oxidoreductase, encoded by AYS39_RS00310 or WP_000860964.1.
- 5-(beta-Formylethyl)-4,6-dihydroxypicolinate + H2O + NAD+ <=> 5-(beta-Carboxyethyl)-4,6-dihydroxypicolinate + 2 H+ + NADH in the cytoplasm. 5-(2-Formylethyl)-4,6-dihydroxypicolinate: NAD+ Oxidoreductase, encoded by AYS39_RS00310 or WP_000860964.1.
- 2 3-hydroxyanthranilate + 4 O2 => Cinnavalininate + 2 Hydrogen peroxide + 4 H+ + 2 superoxide in the cytoplasm. Catalase (EC 1.11.1.6), encoded by WP_000247334.1 or AYS39_RS03975 or WP_000719563.1 or AYS39_RS03925.